Cardiolipin Biosynthesis CL(13:0/19:0/i-24:0/a-25:0) (SMP0195818)

Organism: Homo sapiens
Category: Metabolite Pathway / Metabolic

Description
Cardiolipin (CL) is an important component of the inner mitochondrial membrane where it constitutes about 20% of the total lipid composition. It is essential for the optimal function of numerous enzymes that are involved in mitochondrial energy metabolism (Wikipedia). Cardiolipin biosynthesis occurs mainly in the mitochondria, but there also exists an alternative synthesis route for CDP-diacylglycerol that takes place in the endoplasmic reticulum. This second route may supplement this pathway. All membrane-localized enzymes are coloured dark green in the image. First, dihydroxyacetone phosphate (or glycerone phosphate) from glycolysis is used by the cytosolic enzyme glycerol-3-phosphate dehydrogenase [NAD(+)] to synthesize sn-glycerol 3-phosphate. Second, the mitochondrial outer membrane enzyme glycerol-3-phosphate acyltransferase esterifies an acyl-group to the sn-1 position of sn-glycerol 3-phosphate to form 1-acyl-sn-glycerol 3-phosphate (lysophosphatidic acid or LPA). Third, the enzyme 1-acyl-sn-glycerol-3-phosphate acyltransferase converts LPA into phosphatidic acid (PA or 1,2-diacyl-sn-glycerol 3-phosphate) by esterifying an acyl-group to the sn-2 position of the glycerol backbone. PA is then transferred to the inner mitochondrial membrane to continue cardiolipin synthesis. Fourth, magnesium-dependent phosphatidate cytidylyltransferase catalyzes the conversion of PA into CDP-diacylglycerol. Fifth, CDP-diacylglycerol--glycerol-3-phosphate 3-phosphatidyltransferase synthesizes phosphatidylglycerophosphate (PGP). Sixth, phosphatidylglycerophosphatase and protein-tyrosine phosphatase dephosphorylates PGP to form phosphatidylglycerol (PG). Last, cardiolipin synthase catalyzes the synthesis of cardiolipin by transferring a phosphatidyl group from a second CDP-diacylglycerol to PG. It requires a divalent metal cation cofactor.

Reactions among these elements
1. Dihydroxyacetone phosphate + NADH => Glycerol 3-phosphate + NAD; catalysed by Glycerol-3-phosphate dehydrogenase [NAD(+)], cytoplasmic (GPD1)

Proteins
Glycerol-3-phosphate dehydrogenase [NAD(+)], cytoplasmic (GPD1, P21695); 1-Acyl-sn-glycerol-3-phosphate acyltransferase epsilon (AGPAT5, Q9NUQ2); Phosphatidate cytidylyltransferase 2 (CDS2, O95674); CDP-diacylglycerol--glycerol-3-phosphate 3-phosphatidyltransferase, mitochondrial (PGS1, Q32NB8); Phosphatidylglycerophosphatase and protein-tyrosine phosphatase 1 (PTPMT1, Q8WUK0); Cardiolipin synthase (CRLS1, Q9UJA2); Glycerol-3-phosphate acyltransferase

Genes in the diagram
GPAM

Metabolites
CDP-DG(i-24:0/a-25:0); Coenzyme A; Cytidine monophosphate; Cytidine triphosphate; Dihydroxyacetone phosphate; Glycerol 3-phosphate; Hydrogen Ion; NAD; NADH; Nonadecanoyl-CoA; PG(16:0/16:0); Phosphate; Pyrophosphate; Tridecanoyl-CoA; Water

References
PMID 16678169, PMID 21173190, PMID 22409430, PMID 18238778, PMID 16460752, PMID 24549054, PMID 7772607, PMID 14702039, PMID 17974005